Folate metabolism in Phocaeicola massiliensis
Subsystem of Bacteroides_massiliensis_B846dnLKV334 (opencobra/cobratoolbox), a genome-scale metabolic model of Phocaeicola massiliensis. It holds 31 reactions and 27 genes.

1. 4-amino-4-deoxychorismate synthase, EC 2.6.1.85
   chorismate + L-glutamine -> L-glutamate(1-) + 4-amino-4-deoxychorismate  (cytosol)
   Genes: 1121098.3.peg.396 or 1121098.3.peg.662

2. 4-aminobenzoate synthase, EC 4.1.3.38
   4-amino-4-deoxychorismate -> H+ + 4-Aminobenzoate + pyruvate  (cytosol)
   Genes: 1121098.3.peg.396 or 1121098.3.peg.662

3. dihydropteroate synthase
   4-Aminobenzoate + 2-Amino-4-hydroxy-6-hydroxymethyl-7,8-dihydropteridine -> H2O + Dihydropteroate  (cytosol)
   Genes: g.29559.CDS.2430

4. dihydrofolate synthase, EC 6.3.2.12, 6.3.2.17
   L-glutamate(1-) + ATP + Dihydropteroate -> H+ + ADP + phosphate + 7,8-Dihydrofolate  (cytosol)
   Genes: 1121098.3.peg.380

5. dihydrofolate reductase
   NADP+ + 7,8-Dihydrofolate <-> NADPH + Folate  (cytosol)
   Genes: g.29559.CDS.103

6. dihydrofolate reductase, EC 1.5.1.3
   H+ + NADPH + 7,8-Dihydrofolate <-> NADP+ + 5,6,7,8-Tetrahydrofolate  (cytosol)
   Genes: 1121098.3.peg.103

7. folylpolyglutamate synthetase
   4 L-glutamate(1-) + ATP + 5,6,7,8-Tetrahydrofolate -> 3 H2O + H+ + ADP + phosphate + pentaglutamyl folate (THF)  (cytosol)
   Genes: 1121098.3.peg.380

8. TetrahydrofolateL-glutamate gamma-ligase (ADP-forming), EC 6.3.2.17
   L-glutamate(1-) + ATP + 5,6,7,8-Tetrahydrofolate -> H+ + ADP + phosphate + Tetrahydrofolyl-[Glu](2)  (cytosol)
   Genes: g.29559.CDS.74 and g.29559.CDS.74

9. Formate-tetrahydrofolate ligase
   ATP + 5,6,7,8-Tetrahydrofolate + Formate -> ADP + phosphate + 10-Formyltetrahydrofolate  (cytosol)
   Genes: g.29559.CDS.1866

10. folylpolyglutamate synthetase (10fthf)
   4 L-glutamate(1-) + ATP + 10-Formyltetrahydrofolate -> 3 H2O + H+ + ADP + phosphate + 10-formyltetrahydrofolate-[Glu](5)  (cytosol)
   Genes: g.29559.CDS.74 and g.29559.CDS.74

11. methenyltetrahydrofolate cyclohydrolase, EC 1.5.1.15, 3.5.4.9
   H2O + 5,10-Methenyltetrahydrofolate <-> H+ + 10-Formyltetrahydrofolate  (cytosol)
   Genes: g.29559.CDS.1866 or (g.29559.CDS.2111 and g.29559.CDS.2111)

12. Glutamate formiminotransferase (EC 2.1.2.5) @ Glutamate formyltransferase
   L-glutamate(1-) + 5-Formiminotetrahydrofolate <-> H+ + 5,6,7,8-Tetrahydrofolate + N-Formimidoyl-L-glutamate  (cytosol)
   Genes: g.29559.CDS.2298 or g.29559.CDS.2818

13. Glycine Cleavage System, EC 1.4.4.2, 1.8.1.4, 2.1.2.10
   NAD+ + 5,6,7,8-Tetrahydrofolate + Glycine -> Ammonium + NADH + CO2 + 5,10-Methylenetetrahydrofolate  (cytosol)
   Genes: g.29559.CDS.3293

14. methylenetetrahydrofolate reductase NADPH2
   NADP+ + 5-Methyltetrahydrofolate <-> 2 H+ + NADPH + 5,10-Methylenetetrahydrofolate  (cytosol)
   Genes: g.29559.CDS.3252

15. methylenetetrahydrofolate dehydrogenase (NADP), EC 1.5.1.5
   NADP+ + 5,10-Methylenetetrahydrofolate <-> NADPH + 5,10-Methenyltetrahydrofolate  (cytosol)
   Genes: g.29559.CDS.2111 and g.29559.CDS.2111

16. aminomethyltransferase
   H+ + 5-formyltetrahydrofolate(2-) <-> H2O + 5,10-Methenyltetrahydrofolate  (cytosol)
   Genes: g.29559.CDS.3293

17. Formiminotetrahydrofolate cyclodeaminase (EC 4.3.1.4)
   2 H+ + 5-Formiminotetrahydrofolate <-> Ammonium + 5,10-Methenyltetrahydrofolate  (cytosol)
   Genes: g.29559.CDS.2305

18. 5-methyltetrahydrofolate:NAD+ oxidoreductase One carbon pool by folate / Methane metabolism EC:1.5.1.20
   NAD+ + 5-Methyltetrahydrofolate <-> 2 H+ + NADH + 5,10-Methylenetetrahydrofolate  (cytosol)
   Genes: g.29559.CDS.3252

19. dihydropteroate synthase, EC 2.5.1.15
   4-Aminobenzoate + 6-hydroxymethyl-dihydropterin pyrophosphate -> Diphosphate + Dihydropteroate  (cytosol)
   Genes: 1121098.3.peg.2477

20. dihydropteroate synthase, EC 2.5.1.15
   4-Aminobenzoate + 2-Amino-4-hydroxy-6-hydroxymethyl-7,8-dihydropteridine diphosphate -> Diphosphate + Dihydropteroate  (cytosol)
   Genes: g.29559.CDS.2430

21. alkaline phosphatase (Dihydroneopterin), EC 3.1.3.1
   3 H2O + 7,8-dihydroneopterin 3'-triphosphate(4-) -> 2 H+ + 3 phosphate + Dihydroneopterin  (cytosol)
   Genes: g.29559.CDS.194 or g.29559.CDS.2541

22. dihydroneopterin aldolase
   Dihydroneopterin -> glycolaldehyde + 2-Amino-4-hydroxy-6-hydroxymethyl-7,8-dihydropteridine  (cytosol)
   Genes: g.29559.CDS.2159

23. 2-amino-4-hydroxy-6-hydroxymethyldihydropteridine diphosphokinase
   ATP + 2-Amino-4-hydroxy-6-hydroxymethyl-7,8-dihydropteridine -> H+ + AMP + 2-Amino-4-hydroxy-6-hydroxymethyl-7,8-dihydropteridine diphosphate  (cytosol)
   Genes: g.29559.CDS.3041 or g.29559.CDS.1520

24. dihydroneopterin aldolase
   Dihydroneopterin -> glycolaldehyde + 6-hydroxymethyl dihydropterin  (cytosol)
   Genes: 1121098.3.peg.2073 or 1121098.3.peg.265

25. 6-hydroxymethyl-dihydropterin pyrophosphokinase, EC 2.7.6.3
   ATP + 6-hydroxymethyl dihydropterin -> H+ + AMP + 6-hydroxymethyl-dihydropterin pyrophosphate  (cytosol)
   Genes: 1121098.3.peg.1379 or 1121098.3.peg.3890

26. Meso-diaminopimelate D-dehydrogenase
   H2O + NADP+ + meso-2,6-Diaminoheptanedioate <-> H+ + Ammonium + NADPH + L-2-Amino-6-oxopimelate  (cytosol)
   Genes: g.29559.CDS.3969

27. 5-formethyltetrahydrofolate cyclo-ligase, EC 6.3.3.2
   ATP + 5-formyltetrahydrofolate(2-) -> ADP + phosphate + 5,10-Methenyltetrahydrofolate  (cytosol)
   Genes: g.29559.CDS.1645

28. GTP 7,8-8,9-dihydrolase Folate biosynthesis EC:3.5.4.16
   H2O + GTP -> Formamidopyrimidine nucleoside triphosphate  (cytosol)
   Genes: g.29559.CDS.2119

29. Formamidopyrimidine nucleoside triphosphate 7,8-8,9-dihydrolase Folate biosynthesis EC:3.5.4.16
   H2O + Formamidopyrimidine nucleoside triphosphate -> H+ + Formate + 2,5-Diaminopyrimidine nucleoside triphosphate  (cytosol)
   Genes: g.29559.CDS.2119

30. GTP 7,8-8,9-dihydrolase Folate biosynthesis EC:3.5.4.16
   2,5-Diaminopyrimidine nucleoside triphosphate -> 2,5-Diamino-6-(5-triphosphoryl-3,4-trihydroxy-2-oxopentyl)- amino-4-oxopyrimidine  (cytosol)
   Genes: g.29559.CDS.2119

31. 2-Amino-4-hydroxy-6-(erythro-1,2,3-trihydroxypropyl) dihydropteridine triphosphate 7,8-8,9-dihydrolase Folate biosynthesis EC:3.5.4.16
   H2O + 7,8-dihydroneopterin 3'-triphosphate(4-) -> 2,5-Diamino-6-(5-triphosphoryl-3,4-trihydroxy-2-oxopentyl)- amino-4-oxopyrimidine  (cytosol)
   Genes: g.29559.CDS.2119

Genes: 1121098.3.peg.396, 1121098.3.peg.662, g.29559.CDS.194, g.29559.CDS.2541, g.29559.CDS.3969, g.29559.CDS.103, 1121098.3.peg.103, 1121098.3.peg.380, g.29559.CDS.2159, 1121098.3.peg.2073, 1121098.3.peg.265, g.29559.CDS.2430, 1121098.3.peg.2477, g.29559.CDS.3293, g.29559.CDS.2305, g.29559.CDS.74, g.29559.CDS.1645, g.29559.CDS.1866, g.29559.CDS.2298, g.29559.CDS.2818, g.29559.CDS.3041, g.29559.CDS.1520, 1121098.3.peg.1379, 1121098.3.peg.3890, g.29559.CDS.3252, g.29559.CDS.2111, g.29559.CDS.2119